Cardiolipin Biosynthesis CL(i-12:0/i-15:0/17:0/i-24:0) (SMP0401301)

Organism: Homo sapiens
Category: Metabolite Pathway / Metabolic

Description:
Cardiolipin (CL) is an important component of the inner mitochondrial membrane where it constitutes about 20% of the total lipid composition. It is essential for the optimal function of numerous enzymes that are involved in mitochondrial energy metabolism (Wikipedia). Cardiolipin biosynthesis occurs mainly in the mitochondria, but there also exists an alternative synthesis route for CDP-diacylglycerol that takes place in the endoplasmic reticulum. This second route may supplement this pathway. All membrane-localized enzymes are coloured dark green in the image. First, dihydroxyacetone phosphate (or glycerone phosphate) from glycolysis is used by the cytosolic enzyme glycerol-3-phosphate dehydrogenase [NAD(+)] to synthesize sn-glycerol 3-phosphate. Second, the mitochondrial outer membrane enzyme glycerol-3-phosphate acyltransferase esterifies an acyl-group to the sn-1 position of sn-glycerol 3-phosphate to form 1-acyl-sn-glycerol 3-phosphate (lysophosphatidic acid or LPA). Third, the enzyme 1-acyl-sn-glycerol-3-phosphate acyltransferase converts LPA into phosphatidic acid (PA or 1,2-diacyl-sn-glycerol 3-phosphate) by esterifying an acyl-group to the sn-2 position of the glycerol backbone. PA is then transferred to the inner mitochondrial membrane to continue cardiolipin synthesis. Fourth, magnesium-dependent phosphatidate cytidylyltransferase catalyzes the conversion of PA into CDP-diacylglycerol. Fifth, CDP-diacylglycerol--glycerol-3-phosphate 3-phosphatidyltransferase synthesizes phosphatidylglycerophosphate (PGP). Sixth, phosphatidylglycerophosphatase and protein-tyrosine phosphatase dephosphorylates PGP to form phosphatidylglycerol (PG). Last, cardiolipin synthase catalyzes the synthesis of cardiolipin by transferring a phosphatidyl group from a second CDP-diacylglycerol to PG. It requires a divalent metal cation cofactor.

Proteins:
Glycerol-3-phosphate dehydrogenase [NAD(+)], cytoplasmic (GPD1, P21695); 1-Acyl-sn-glycerol-3-phosphate acyltransferase epsilon (AGPAT5, Q9NUQ2); Phosphatidate cytidylyltransferase 2 (CDS2, O95674); CDP-diacylglycerol--glycerol-3-phosphate 3-phosphatidyltransferase, mitochondrial (PGS1, Q32NB8); Phosphatidylglycerophosphatase and protein-tyrosine phosphatase 1 (PTPMT1, Q8WUK0); Cardiolipin synthase (CRLS1, Q9UJA2); Glycerol-3-phosphate acyltransferase

Genes in the diagram:
GPAM

Metabolites:
CDP-DG(i-12:0/i-15:0); Coenzyme A; Cytidine monophosphate; Cytidine triphosphate; Dihydroxyacetone phosphate; Glycerol 3-phosphate; Hydrogen Ion; Isododecanoyl-CoA; Isopentadecanoyl-CoA; LysoPA(i-12:0/0:0); NAD; NADH; PA(i-12:0/i-15:0); PG(16:0/16:0); PGP(i-12:0/i-15:0); Phosphate; Pyrophosphate; Water

Reactions among these elements:
1. Dihydroxyacetone phosphate + NADH => Glycerol 3-phosphate + NAD; catalysed by Glycerol-3-phosphate dehydrogenase [NAD(+)], cytoplasmic (GPD1)
2. Isododecanoyl-CoA + Glycerol 3-phosphate => Coenzyme A + LysoPA(i-12:0/0:0); catalysed by Glycerol-3-phosphate acyltransferase (GPAM)
3. LysoPA(i-12:0/0:0) + Isopentadecanoyl-CoA => PA(i-12:0/i-15:0) + Coenzyme A; catalysed by 1-Acyl-sn-glycerol-3-phosphate acyltransferase epsilon (AGPAT5)
4. Cytidine triphosphate + PA(i-12:0/i-15:0) => Pyrophosphate + CDP-DG(i-12:0/i-15:0); catalysed by Phosphatidate cytidylyltransferase 2 (CDS2)
5. CDP-DG(i-12:0/i-15:0) + Glycerol 3-phosphate => PGP(i-12:0/i-15:0) + Cytidine monophosphate; catalysed by CDP-diacylglycerol--glycerol-3-phosphate 3-phosphatidyltransferase, mitochondrial (PGS1)

References:
PMID 16678169, PMID 21173190, PMID 22409430, PMID 18238778, PMID 16460752, PMID 24549054, PMID 7772607, PMID 14702039, PMID 17974005